One subsystem of pcSecPichia_NG (edkerk/pcSecYeastSpecies), a genome-scale metabolic model of Komagataella phaffii GS115: 6184 reactions and 186 genes (part 26 of 29).
The model file names no subsystems; reactions are grouped by the subsystem or pathway that their identifiers have in BiGG, VMH, KEGG or MetaCyc, so a group may be only a fragment of its pathway.

5322. PAS_chr2-1_0379_export sp to cytosol
   PAS_chr2-1_0379_sp [endoplasmic reticulum] => PAS_chr2-1_0379_sp [cytoplasm]

5323. PAS_chr2-1_0379_M9_Survaliancecplx formation of misfoled protein_Yos9p_Hrd1p_Hrd3p
   8 Ubiquitin_for_Transfer [cytoplasm] + PAS_chr2-1_0379_M9_misf_G5 [endoplasmic reticulum] => 8 Ubiquitin [cytoplasm] + PAS_chr2-1_0379_M9_misf_G6 [cytoplasm]

5324. PAS chr2-1 0379 M9 ERAD sec Dsk2p Rad23p Png1p Uba1p complex
   PAS_chr2-1_0379_M9_misf_G6 [cytoplasm] => 4 N-Acetyl-D-glucosamine 1-phosphate [cytoplasm] + 14 D-Mannose [endoplasmic reticulum] + PAS_chr2-1_0379_misfolding [cytoplasm]

5325. PAS_chr2-1_0379_M8_COPII_common_ERGLA_Sec12p_Sar1p_Sec23p_Sec24p_Erv29p COPII formation
   PAS_chr2-1_0379_M8_COP_coated [endoplasmic reticulum] => PAS_chr2-1_0379_M8_COP_coated [cytoplasm]

5326. PAS_chr2-1_0379_M8_COPII_common_ERGLA_Ypt1p_Uso1p_Bet3p_Bet5p_Trs20p_Trs23p_Trs31p_Trs33p COPII fusion
   H2O [cytoplasm] + GTP [cytoplasm] + PAS_chr2-1_0379_M8_COP_coated [cytoplasm] => H+ [cytoplasm] + Phosphate [cytoplasm] + GDP [cytoplasm] + PAS_chr2-1_0379_M8 [Golgi]

5327. PAS chr2-1 0379 M8 GNG M3GNA4G2S2 mature GLER COPI formation Arf1p Gea2p Rer1p Erd2p Cop1p Sec26p Sec27p Sec21p Ret2p Sec28p Ret3p
   2 H2O [cytoplasm] + 2 GTP [cytoplasm] + PAS_chr2-1_0379_M8_GNG_M3GNA4G2S2_mature [Golgi] => 2 H+ [cytoplasm] + 2 Phosphate [cytoplasm] + 2 GDP [cytoplasm] + PAS_chr2-1_0379_M8_GNG_M3GNA4G2S2_mature_COPI_G1 [cytoplasm]

5328. PAS chr2-1 0379 M8 GNG M3GNA4G2S2 mature GLER COPI uncoating and fission Rer1p Ret2p Cop1p Sec27p Sec21p Bet1p
   PAS_chr2-1_0379_M8_GNG_M3GNA4G2S2_mature_COPI_G1 [cytoplasm] => PAS_chr2-1_0379_mature [endoplasmic reticulum]

5329. PAS_chr2-1_0379_M8_GNG_M3GNA4G2S2_mature_GLER3_final demand
   PAS_chr2-1_0379_mature [endoplasmic reticulum] => PAS_chr2-1_0379_folding [endoplasmic reticulum membrane]

5330. PAS_chr2-1_0417_Post_translation_PSTA_sec_BIP_NEFS_complex
   15 H2O [cytoplasm] + 15 ATP [cytoplasm] + PAS_chr2-1_0417_translocate_3 [cytoplasm] => 15 H+ [cytoplasm] + 15 Phosphate [cytoplasm] + 15 ADP [cytoplasm] + PAS_chr2-1_0417 [endoplasmic reticulum]

5331. PAS_chr2-1_0417_Signal peptidase
   H2O [cytoplasm] + PAS_chr2-1_0417_translocate_3 [cytoplasm] => PAS_chr2-1_0417 [endoplasmic reticulum] + PAS_chr2-1_0417_sp [endoplasmic reticulum]

5332. PAS_chr2-1_0417_export sp to cytosol
   PAS_chr2-1_0417_sp [endoplasmic reticulum] => PAS_chr2-1_0417_sp [cytoplasm]

5333. PAS chr2-1 0417 OG M1 M9 ERADM sec Sbh1p Sss1p Ssh1p Cdc48p Ubx2p Ufd1p Npl4p complex
   8 Ubiquitin_for_Transfer [cytoplasm] + PAS_chr2-1_0417_OG_M1_M9_misf_G5 [endoplasmic reticulum] => 8 Ubiquitin [cytoplasm] + PAS_chr2-1_0417_OG_M1_M9_misf_G6 [cytoplasm]

5334. PAS chr2-1 0417 OG M1 M9 ERAD sec Dsk2p Rad23p Png1p Uba1p complex
   PAS_chr2-1_0417_OG_M1_M9_misf_G6 [cytoplasm] => 4 N-Acetyl-D-glucosamine 1-phosphate [cytoplasm] + 15 D-Mannose [endoplasmic reticulum] + PAS_chr2-1_0417_misfolding [cytoplasm]

5335. PAS_chr2-1_0417_OG_M1_M8_COPII_common_ERGLA_Sec12p_Sar1p_Sec23p_Sec24p_Erv29p COPII formation
   PAS_chr2-1_0417_OG_M1_M8_COP_coated [endoplasmic reticulum] => PAS_chr2-1_0417_OG_M1_M8_COP_coated [cytoplasm]

5336. PAS_chr2-1_0417_OG_M1_M8_COPII_common_ERGLA_Ypt1p_Uso1p_bug1p_Bet3p_Bet5p_Trs20p_Trs23p_Trs31p_Trs33p COPII fusion
   H2O [cytoplasm] + GTP [cytoplasm] + PAS_chr2-1_0417_OG_M1_M8_COP_coated [cytoplasm] => H+ [cytoplasm] + Phosphate [cytoplasm] + GDP [cytoplasm] + PAS_chr2-1_0417_OG_M1_M8 [Golgi]

5337. PAS chr2-1 0417 OG M1 M8 GNG M3GNA4G2S2 GOG G1 mature GLER COPI formation Arf1p Gea2p Rer1p Erd2p Cop1p Sec26p Sec27p Sec21p Ret2p Sec28p Ret3p
   2 H2O [cytoplasm] + 2 GTP [cytoplasm] + PAS_chr2-1_0417_OG_M1_M8_GNG_M3GNA4G2S2_GOG_G1_mature [Golgi] => 2 H+ [cytoplasm] + 2 Phosphate [cytoplasm] + 2 GDP [cytoplasm] + PAS_chr2-1_0417_OG_M1_M8_GNG_M3GNA4G2S2_GOG_G1_mature_COPI_G1 [cytoplasm]

5338. PAS chr2-1 0417 OG M1 M8 GNG M3GNA4G2S2 GOG G1 mature GLER COPI uncoating and fission Rer1p Ret2p Cop1p Sec27p Sec21p Bet1p
   PAS_chr2-1_0417_OG_M1_M8_GNG_M3GNA4G2S2_GOG_G1_mature_COPI_G1 [cytoplasm] => PAS_chr2-1_0417_mature [endoplasmic reticulum]

5339. PAS_chr2-1_0417_OG_M1_M8_GNG_M3GNA4G2S2_GOG_G1_mature_GLER3_final demand
   PAS_chr2-1_0417_mature [endoplasmic reticulum] => PAS_chr2-1_0417_folding [endoplasmic reticulum membrane]

5340. PAS_chr2-1_0433_Post_translation_PSTA_sec_BIP_NEFS_complex
   5 H2O [cytoplasm] + 5 ATP [cytoplasm] + PAS_chr2-1_0433_translocate_3 [cytoplasm] => 5 H+ [cytoplasm] + 5 Phosphate [cytoplasm] + 5 ADP [cytoplasm] + PAS_chr2-1_0433 [endoplasmic reticulum]

5341. PAS_chr2-1_0433_Signal peptidase
   H2O [cytoplasm] + PAS_chr2-1_0433_translocate_3 [cytoplasm] => PAS_chr2-1_0433 [endoplasmic reticulum] + PAS_chr2-1_0433_sp [endoplasmic reticulum]

5342. PAS_chr2-1_0433_export sp to cytosol
   PAS_chr2-1_0433_sp [endoplasmic reticulum] => PAS_chr2-1_0433_sp [cytoplasm]

5343. PAS_chr2-1_0433_ERADM_sec_Sbh1p_Sss1p_Ssh1p_Cdc48p_Ubx2p_Ufd1p_Npl4p_complex
   8 Ubiquitin_for_Transfer [cytoplasm] + PAS_chr2-1_0433_misf_G5 [endoplasmic reticulum] => 8 Ubiquitin [cytoplasm] + PAS_chr2-1_0433_misf_G6 [cytoplasm]

5344. PAS_chr2-1_0433_COPII_common_ERGLA_Sec12p_Sar1p_Sec23p_Sec24p_Erv29p COPII formation
   PAS_chr2-1_0433_COP_coated [endoplasmic reticulum] => PAS_chr2-1_0433_COP_coated [cytoplasm]

5345. PAS_chr2-1_0433_COPII_common_ERGLA_Ypt1p_Uso1p_bug1p_Bet3p_Bet5p_Trs20p_Trs23p_Trs31p_Trs33p COPII fusion
   H2O [cytoplasm] + GTP [cytoplasm] + PAS_chr2-1_0433_COP_coated [cytoplasm] => H+ [cytoplasm] + Phosphate [cytoplasm] + GDP [cytoplasm] + PAS_chr2-1_0433 [Golgi]

5346. PAS chr2-1 0433 mature GLER COPI formation Arf1p Gea2p Rer1p Erd2p Cop1p Sec26p Sec27p Sec21p Ret2p Sec28p Ret3p
   2 H2O [cytoplasm] + 2 GTP [cytoplasm] + PAS_chr2-1_0433_mature [Golgi] => 2 H+ [cytoplasm] + 2 Phosphate [cytoplasm] + 2 GDP [cytoplasm] + PAS_chr2-1_0433_mature_COPI_G1 [cytoplasm]

5347. PAS chr2-1 0433 mature GLER COPI uncoating and fission Rer1p Ret2p Cop1p Sec27p Sec21p Bet1p
   PAS_chr2-1_0433_mature_COPI_G1 [cytoplasm] => PAS_chr2-1_0433_mature [endoplasmic reticulum]

5348. PAS_chr2-1_0433_mature_GLER3_final demand
   PAS_chr2-1_0433_mature [endoplasmic reticulum] => PAS_chr2-1_0433_folding [endoplasmic reticulum membrane]

5349. PAS_chr2-1_0546_Post_translation_PSTA_sec_BIP_NEFS_complex
   6 H2O [cytoplasm] + 6 ATP [cytoplasm] + PAS_chr2-1_0546_translocate_3 [cytoplasm] => 6 H+ [cytoplasm] + 6 Phosphate [cytoplasm] + 6 ADP [cytoplasm] + PAS_chr2-1_0546 [endoplasmic reticulum]

5350. PAS_chr2-1_0546_Signal peptidase
   H2O [cytoplasm] + PAS_chr2-1_0546_translocate_3 [cytoplasm] => PAS_chr2-1_0546 [endoplasmic reticulum] + PAS_chr2-1_0546_sp [endoplasmic reticulum]

5351. PAS_chr2-1_0546_export sp to cytosol
   PAS_chr2-1_0546_sp [endoplasmic reticulum] => PAS_chr2-1_0546_sp [cytoplasm]

5352. PAS_chr2-1_0546_ERADM_sec_Sbh1p_Sss1p_Ssh1p_Cdc48p_Ubx2p_Ufd1p_Npl4p_complex
   8 Ubiquitin_for_Transfer [cytoplasm] + PAS_chr2-1_0546_misf_G5 [endoplasmic reticulum] => 8 Ubiquitin [cytoplasm] + PAS_chr2-1_0546_misf_G6 [cytoplasm]

5353. PAS_chr2-1_0546_COPII_common_ERGLA_Sec12p_Sar1p_Sec23p_Sec24p_Erv29p COPII formation
   PAS_chr2-1_0546_COP_coated [endoplasmic reticulum] => PAS_chr2-1_0546_COP_coated [cytoplasm]

5354. PAS_chr2-1_0546_COPII_common_ERGLA_Ypt1p_Uso1p_bug1p_Bet3p_Bet5p_Trs20p_Trs23p_Trs31p_Trs33p COPII fusion
   H2O [cytoplasm] + GTP [cytoplasm] + PAS_chr2-1_0546_COP_coated [cytoplasm] => H+ [cytoplasm] + Phosphate [cytoplasm] + GDP [cytoplasm] + PAS_chr2-1_0546 [Golgi]

5355. PAS chr2-1 0546 mature GLER COPI formation Arf1p Gea2p Rer1p Erd2p Cop1p Sec26p Sec27p Sec21p Ret2p Sec28p Ret3p
   2 H2O [cytoplasm] + 2 GTP [cytoplasm] + PAS_chr2-1_0546_mature [Golgi] => 2 H+ [cytoplasm] + 2 Phosphate [cytoplasm] + 2 GDP [cytoplasm] + PAS_chr2-1_0546_mature_COPI_G1 [cytoplasm]

5356. PAS chr2-1 0546 mature GLER COPI uncoating and fission Rer1p Ret2p Cop1p Sec27p Sec21p Bet1p
   PAS_chr2-1_0546_mature_COPI_G1 [cytoplasm] => PAS_chr2-1_0546_mature [endoplasmic reticulum]

5357. PAS_chr2-1_0546_mature_GLER3_final demand
   PAS_chr2-1_0546_mature [endoplasmic reticulum] => PAS_chr2-1_0546_folding [endoplasmic reticulum membrane]

5358. PAS_chr2-1_0564_Post_translation_PSTA_sec_BIP_NEFS_complex
   6 H2O [cytoplasm] + 6 ATP [cytoplasm] + PAS_chr2-1_0564_translocate_3 [cytoplasm] => 6 H+ [cytoplasm] + 6 Phosphate [cytoplasm] + 6 ADP [cytoplasm] + PAS_chr2-1_0564 [endoplasmic reticulum]

5359. PAS_chr2-1_0564_Signal peptidase
   H2O [cytoplasm] + PAS_chr2-1_0564_translocate_3 [cytoplasm] => PAS_chr2-1_0564 [endoplasmic reticulum] + PAS_chr2-1_0564_sp [endoplasmic reticulum]

5360. PAS_chr2-1_0564_export sp to cytosol
   PAS_chr2-1_0564_sp [endoplasmic reticulum] => PAS_chr2-1_0564_sp [cytoplasm]

5361. PAS_chr2-1_0564_ERADM_sec_Sbh1p_Sss1p_Ssh1p_Cdc48p_Ubx2p_Ufd1p_Npl4p_complex
   8 Ubiquitin_for_Transfer [cytoplasm] + PAS_chr2-1_0564_misf_G5 [endoplasmic reticulum] => 8 Ubiquitin [cytoplasm] + PAS_chr2-1_0564_misf_G6 [cytoplasm]

5362. PAS_chr2-1_0564_COPII_common_ERGLA_Sec12p_Sar1p_Sec23p_Sec24p_Erv29p COPII formation
   PAS_chr2-1_0564_COP_coated [endoplasmic reticulum] => PAS_chr2-1_0564_COP_coated [cytoplasm]

5363. PAS_chr2-1_0564_COPII_common_ERGLA_Ypt1p_Uso1p_bug1p_Bet3p_Bet5p_Trs20p_Trs23p_Trs31p_Trs33p COPII fusion
   H2O [cytoplasm] + GTP [cytoplasm] + PAS_chr2-1_0564_COP_coated [cytoplasm] => H+ [cytoplasm] + Phosphate [cytoplasm] + GDP [cytoplasm] + PAS_chr2-1_0564 [Golgi]

5364. PAS chr2-1 0564 mature GLER COPI formation Arf1p Gea2p Rer1p Erd2p Cop1p Sec26p Sec27p Sec21p Ret2p Sec28p Ret3p
   2 H2O [cytoplasm] + 2 GTP [cytoplasm] + PAS_chr2-1_0564_mature [Golgi] => 2 H+ [cytoplasm] + 2 Phosphate [cytoplasm] + 2 GDP [cytoplasm] + PAS_chr2-1_0564_mature_COPI_G1 [cytoplasm]

5365. PAS chr2-1 0564 mature GLER COPI uncoating and fission Rer1p Ret2p Cop1p Sec27p Sec21p Bet1p
   PAS_chr2-1_0564_mature_COPI_G1 [cytoplasm] => PAS_chr2-1_0564_mature [endoplasmic reticulum]

5366. PAS_chr2-1_0564_mature_GLER3_final demand
   PAS_chr2-1_0564_mature [endoplasmic reticulum] => PAS_chr2-1_0564_folding [endoplasmic reticulum membrane]

5367. PAS_chr2-1_0572_Post_translation_PSTA_sec_BIP_NEFS_complex
   11 H2O [cytoplasm] + 11 ATP [cytoplasm] + PAS_chr2-1_0572_translocate_3 [cytoplasm] => 11 H+ [cytoplasm] + 11 Phosphate [cytoplasm] + 11 ADP [cytoplasm] + PAS_chr2-1_0572 [endoplasmic reticulum]

5368. PAS_chr2-1_0572_Signal peptidase
   H2O [cytoplasm] + PAS_chr2-1_0572_translocate_3 [cytoplasm] => PAS_chr2-1_0572 [endoplasmic reticulum] + PAS_chr2-1_0572_sp [endoplasmic reticulum]

5369. PAS_chr2-1_0572_export sp to cytosol
   PAS_chr2-1_0572_sp [endoplasmic reticulum] => PAS_chr2-1_0572_sp [cytoplasm]

5370. PAS_chr2-1_0572_M9_Survaliancecplx formation of misfoled protein_Yos9p_Hrd1p_Hrd3p
   8 Ubiquitin_for_Transfer [cytoplasm] + PAS_chr2-1_0572_M9_misf_G5 [endoplasmic reticulum] => 8 Ubiquitin [cytoplasm] + PAS_chr2-1_0572_M9_misf_G6 [cytoplasm]

5371. PAS chr2-1 0572 M9 ERAD sec Dsk2p Rad23p Png1p Uba1p complex
   PAS_chr2-1_0572_M9_misf_G6 [cytoplasm] => 2 N-Acetyl-D-glucosamine 1-phosphate [cytoplasm] + 7 D-Mannose [endoplasmic reticulum] + PAS_chr2-1_0572_misfolding [cytoplasm]

5372. PAS_chr2-1_0572_M8_COPII_common_ERGLA_Sec12p_Sar1p_Sec23p_Sec24p_Erv29p COPII formation
   PAS_chr2-1_0572_M8_COP_coated [endoplasmic reticulum] => PAS_chr2-1_0572_M8_COP_coated [cytoplasm]

5373. PAS_chr2-1_0572_M8_COPII_common_ERGLA_Ypt1p_Uso1p_Bet3p_Bet5p_Trs20p_Trs23p_Trs31p_Trs33p COPII fusion
   H2O [cytoplasm] + GTP [cytoplasm] + PAS_chr2-1_0572_M8_COP_coated [cytoplasm] => H+ [cytoplasm] + Phosphate [cytoplasm] + GDP [cytoplasm] + PAS_chr2-1_0572_M8 [Golgi]

5374. PAS chr2-1 0572 M8 GNG M3GNA4G2S2 mature GLER COPI formation Arf1p Gea2p Rer1p Erd2p Cop1p Sec26p Sec27p Sec21p Ret2p Sec28p Ret3p
   2 H2O [cytoplasm] + 2 GTP [cytoplasm] + PAS_chr2-1_0572_M8_GNG_M3GNA4G2S2_mature [Golgi] => 2 H+ [cytoplasm] + 2 Phosphate [cytoplasm] + 2 GDP [cytoplasm] + PAS_chr2-1_0572_M8_GNG_M3GNA4G2S2_mature_COPI_G1 [cytoplasm]

5375. PAS chr2-1 0572 M8 GNG M3GNA4G2S2 mature GLER COPI uncoating and fission Rer1p Ret2p Cop1p Sec27p Sec21p Bet1p
   PAS_chr2-1_0572_M8_GNG_M3GNA4G2S2_mature_COPI_G1 [cytoplasm] => PAS_chr2-1_0572_mature [endoplasmic reticulum]

5376. PAS_chr2-1_0572_M8_GNG_M3GNA4G2S2_mature_GLER3_final demand
   PAS_chr2-1_0572_mature [endoplasmic reticulum] => PAS_chr2-1_0572_folding [endoplasmic reticulum membrane]

5377. sec_Vps4p_Vps27p_Apl6p_Aps3p_Apm3p_Apl5p_Vam3p_complex_formation
   PAS_chr2-2_0415_folding [cytoplasm] + PAS_chr3_0122_folding [cytoplasm] + PAS_chr2-1_0788_folding [cytoplasm] + PAS_FragB_0027_folding [Golgi] + PAS_chr2-2_0350_folding [vacuolar membrane] + PAS_chr2-1_0572_folding [endoplasmic reticulum membrane] + PAS_FragB_0049_folding [cytoplasm] => sec_Vps4p_Vps27p_Apl6p_Aps3p_Apm3p_Apl5p_Vam3p_complex [cytoplasm]

5378. PAS_chr2-1_0589_Post_translation_PSTA_sec_BIP_NEFS_complex
   4 H2O [cytoplasm] + 4 ATP [cytoplasm] + PAS_chr2-1_0589_translocate_3 [cytoplasm] => 4 H+ [cytoplasm] + 4 Phosphate [cytoplasm] + 4 ADP [cytoplasm] + PAS_chr2-1_0589 [endoplasmic reticulum]

5379. PAS_chr2-1_0589_Signal peptidase
   H2O [cytoplasm] + PAS_chr2-1_0589_translocate_3 [cytoplasm] => PAS_chr2-1_0589 [endoplasmic reticulum] + PAS_chr2-1_0589_sp [endoplasmic reticulum]

5380. PAS_chr2-1_0589_export sp to cytosol
   PAS_chr2-1_0589_sp [endoplasmic reticulum] => PAS_chr2-1_0589_sp [cytoplasm]

5381. PAS chr2-1 0589 M9 ERADM sec Sbh1p Sss1p Ssh1p Cdc48p Ubx2p Ufd1p Npl4p complex
   8 Ubiquitin_for_Transfer [cytoplasm] + PAS_chr2-1_0589_M9_misf_G5 [endoplasmic reticulum] => 8 Ubiquitin [cytoplasm] + PAS_chr2-1_0589_M9_misf_G6 [cytoplasm]

5382. PAS chr2-1 0589 M9 ERAD sec Dsk2p Rad23p Png1p Uba1p complex
   PAS_chr2-1_0589_M9_misf_G6 [cytoplasm] => 2 N-Acetyl-D-glucosamine 1-phosphate [cytoplasm] + 7 D-Mannose [endoplasmic reticulum] + PAS_chr2-1_0589_misfolding [cytoplasm]

5383. PAS_chr2-1_0589_M8_COPII_common_ERGLA_Sec12p_Sar1p_Sec23p_Sec24p_Erv29p COPII formation
   PAS_chr2-1_0589_M8_COP_coated [endoplasmic reticulum] => PAS_chr2-1_0589_M8_COP_coated [cytoplasm]

5384. PAS_chr2-1_0589_M8_COPII_common_ERGLA_Ypt1p_Uso1p_bug1p_Bet3p_Bet5p_Trs20p_Trs23p_Trs31p_Trs33p COPII fusion
   H2O [cytoplasm] + GTP [cytoplasm] + PAS_chr2-1_0589_M8_COP_coated [cytoplasm] => H+ [cytoplasm] + Phosphate [cytoplasm] + GDP [cytoplasm] + PAS_chr2-1_0589_M8 [Golgi]

5385. PAS chr2-1 0589 M8 GNG M3GNA4G2S2 mature GLER COPI formation Arf1p Gea2p Rer1p Erd2p Cop1p Sec26p Sec27p Sec21p Ret2p Sec28p Ret3p
   2 H2O [cytoplasm] + 2 GTP [cytoplasm] + PAS_chr2-1_0589_M8_GNG_M3GNA4G2S2_mature [Golgi] => 2 H+ [cytoplasm] + 2 Phosphate [cytoplasm] + 2 GDP [cytoplasm] + PAS_chr2-1_0589_M8_GNG_M3GNA4G2S2_mature_COPI_G1 [cytoplasm]

5386. PAS chr2-1 0589 M8 GNG M3GNA4G2S2 mature GLER COPI uncoating and fission Rer1p Ret2p Cop1p Sec27p Sec21p Bet1p
   PAS_chr2-1_0589_M8_GNG_M3GNA4G2S2_mature_COPI_G1 [cytoplasm] => PAS_chr2-1_0589_mature [endoplasmic reticulum]

5387. PAS_chr2-1_0589_M8_GNG_M3GNA4G2S2_mature_GLER3_final demand
   PAS_chr2-1_0589_mature [endoplasmic reticulum] => PAS_chr2-1_0589_folding [endoplasmic reticulum membrane]

5388. PAS_chr2-1_0633 Signal peptidase
   H2O [cytoplasm] + PAS_chr2-1_0633_translocate_3 [cytoplasm] => PAS_chr2-1_0633 [endoplasmic reticulum] + PAS_chr2-1_0633_sp [endoplasmic reticulum]

5389. PAS_chr2-1_0633_export sp to cytosol
   PAS_chr2-1_0633_sp [endoplasmic reticulum] => PAS_chr2-1_0633_sp [cytoplasm]

5390. PAS_chr2-1_0633_Survaliancecplx formation of misfoled protein_Yos9p_Hrd1p_Hrd3p
   8 Ubiquitin_for_Transfer [cytoplasm] + PAS_chr2-1_0633_misf_G5 [endoplasmic reticulum] => 8 Ubiquitin [cytoplasm] + PAS_chr2-1_0633_misf_G6 [cytoplasm]

5391. PAS_chr2-1_0633_COPII_common_ERGLA_Sec12p_Sar1p_Sec23p_Sec24p_Erv29p COPII formation
   PAS_chr2-1_0633_COP_coated [endoplasmic reticulum] => PAS_chr2-1_0633_COP_coated [cytoplasm]

5392. PAS_chr2-1_0633_COPII_common_ERGLA_Ypt1p_Uso1p_Bet3p_Bet5p_Trs20p_Trs23p_Trs31p_Trs33p COPII fusion
   H2O [cytoplasm] + GTP [cytoplasm] + PAS_chr2-1_0633_COP_coated [cytoplasm] => H+ [cytoplasm] + Phosphate [cytoplasm] + GDP [cytoplasm] + PAS_chr2-1_0633 [Golgi]

5393. PAS chr2-1 0633 mature GLER COPI formation Arf1p Gea2p Rer1p Erd2p Cop1p Sec26p Sec27p Sec21p Ret2p Sec28p Ret3p
   2 H2O [cytoplasm] + 2 GTP [cytoplasm] + PAS_chr2-1_0633_mature [Golgi] => 2 H+ [cytoplasm] + 2 Phosphate [cytoplasm] + 2 GDP [cytoplasm] + PAS_chr2-1_0633_mature_COPI_G1 [cytoplasm]

5394. PAS chr2-1 0633 mature GLER COPI uncoating and fission Rer1p Ret2p Cop1p Sec27p Sec21p Bet1p
   PAS_chr2-1_0633_mature_COPI_G1 [cytoplasm] => PAS_chr2-1_0633_mature [endoplasmic reticulum]

5395. PAS_chr2-1_0633_mature_GLER3_final demand
   PAS_chr2-1_0633_mature [endoplasmic reticulum] => PAS_chr2-1_0633_folding [endoplasmic reticulum membrane]

5396. PAS_chr2-1_0636 Signal peptidase
   H2O [cytoplasm] + PAS_chr2-1_0636_translocate_3 [cytoplasm] => PAS_chr2-1_0636 [endoplasmic reticulum] + PAS_chr2-1_0636_sp [endoplasmic reticulum]

5397. PAS_chr2-1_0636_export sp to cytosol
   PAS_chr2-1_0636_sp [endoplasmic reticulum] => PAS_chr2-1_0636_sp [cytoplasm]

5398. PAS chr2-1 0636 M9 ERADM sec Sbh1p Sss1p Ssh1p Cdc48p Ubx2p Ufd1p Npl4p complex
   8 Ubiquitin_for_Transfer [cytoplasm] + PAS_chr2-1_0636_M9_misf_G5 [endoplasmic reticulum] => 8 Ubiquitin [cytoplasm] + PAS_chr2-1_0636_M9_misf_G6 [cytoplasm]

5399. PAS chr2-1 0636 M9 ERAD sec Dsk2p Rad23p Png1p Uba1p complex
   PAS_chr2-1_0636_M9_misf_G6 [cytoplasm] => 2 N-Acetyl-D-glucosamine 1-phosphate [cytoplasm] + 7 D-Mannose [endoplasmic reticulum] + PAS_chr2-1_0636_misfolding [cytoplasm]

5400. PAS_chr2-1_0636_M8_COPII_common_ERGLA_Sec12p_Sar1p_Sec23p_Sec24p_Erv29p COPII formation
   PAS_chr2-1_0636_M8_COP_coated [endoplasmic reticulum] => PAS_chr2-1_0636_M8_COP_coated [cytoplasm]

5401. PAS_chr2-1_0636_M8_COPII_common_ERGLA_Ypt1p_Uso1p_bug1p_Bet3p_Bet5p_Trs20p_Trs23p_Trs31p_Trs33p COPII fusion
   H2O [cytoplasm] + GTP [cytoplasm] + PAS_chr2-1_0636_M8_COP_coated [cytoplasm] => H+ [cytoplasm] + Phosphate [cytoplasm] + GDP [cytoplasm] + PAS_chr2-1_0636_M8 [Golgi]

5402. PAS chr2-1 0636 M8 GNG M3GNA4G2S2 mature GLER COPI formation Arf1p Gea2p Rer1p Erd2p Cop1p Sec26p Sec27p Sec21p Ret2p Sec28p Ret3p
   2 H2O [cytoplasm] + 2 GTP [cytoplasm] + PAS_chr2-1_0636_M8_GNG_M3GNA4G2S2_mature [Golgi] => 2 H+ [cytoplasm] + 2 Phosphate [cytoplasm] + 2 GDP [cytoplasm] + PAS_chr2-1_0636_M8_GNG_M3GNA4G2S2_mature_COPI_G1 [cytoplasm]

5403. PAS chr2-1 0636 M8 GNG M3GNA4G2S2 mature GLER COPI uncoating and fission Rer1p Ret2p Cop1p Sec27p Sec21p Bet1p
   PAS_chr2-1_0636_M8_GNG_M3GNA4G2S2_mature_COPI_G1 [cytoplasm] => PAS_chr2-1_0636_mature [endoplasmic reticulum]

5404. PAS_chr2-1_0636_M8_GNG_M3GNA4G2S2_mature_GLER3_final demand
   PAS_chr2-1_0636_mature [endoplasmic reticulum] => PAS_chr2-1_0636_folding [endoplasmic reticulum membrane]

5405. PAS_chr2-1_0644_Post_translation_PSTA_sec_BIP_NEFS_complex
   7 H2O [cytoplasm] + 7 ATP [cytoplasm] + PAS_chr2-1_0644_translocate_3 [cytoplasm] => 7 H+ [cytoplasm] + 7 Phosphate [cytoplasm] + 7 ADP [cytoplasm] + PAS_chr2-1_0644 [endoplasmic reticulum]

5406. PAS_chr2-1_0644_Signal peptidase
   H2O [cytoplasm] + PAS_chr2-1_0644_translocate_3 [cytoplasm] => PAS_chr2-1_0644 [endoplasmic reticulum] + PAS_chr2-1_0644_sp [endoplasmic reticulum]

5407. PAS_chr2-1_0644_export sp to cytosol
   PAS_chr2-1_0644_sp [endoplasmic reticulum] => PAS_chr2-1_0644_sp [cytoplasm]

5408. PAS_chr2-1_0644_Survaliancecplx formation of misfoled protein_Yos9p_Hrd1p_Hrd3p
   8 Ubiquitin_for_Transfer [cytoplasm] + PAS_chr2-1_0644_misf_G5 [endoplasmic reticulum] => 8 Ubiquitin [cytoplasm] + PAS_chr2-1_0644_misf_G6 [cytoplasm]

5409. PAS_chr2-1_0644_COPII_common_ERGLA_Sec12p_Sar1p_Sec23p_Sec24p_Erv29p COPII formation
   PAS_chr2-1_0644_COP_coated [endoplasmic reticulum] => PAS_chr2-1_0644_COP_coated [cytoplasm]

5410. PAS_chr2-1_0644_COPII_common_ERGLA_Ypt1p_Uso1p_Bet3p_Bet5p_Trs20p_Trs23p_Trs31p_Trs33p COPII fusion
   H2O [cytoplasm] + GTP [cytoplasm] + PAS_chr2-1_0644_COP_coated [cytoplasm] => H+ [cytoplasm] + Phosphate [cytoplasm] + GDP [cytoplasm] + PAS_chr2-1_0644 [Golgi]

5411. PAS chr2-1 0644 mature LDSV Arf1p Sec3p Sec5p Sec6p Sec8p Sec10p Sec15p Exo70p Exo84p Sec4p Chc1p Clc1p
   H2O [cytoplasm] + GTP [cytoplasm] + PAS_chr2-1_0644_mature [Golgi] => H+ [cytoplasm] + Phosphate [cytoplasm] + GDP [cytoplasm] + PAS_chr2-1_0644_folding [cell envelope]

5412. sec_Sec13p_Sec31p_Sec16p_Sed4p_Sec5p_Sec17p_complex_formation
   PAS_chr4_0606_folding [endoplasmic reticulum membrane] + PAS_chr1-3_0057_folding [cytoplasm] + PAS_chr1-4_0231_folding [cytoplasm] + AT250_GQ_6804378_folding [endoplasmic reticulum membrane] + PAS_chr3_1229_folding [vacuole] + PAS_chr2-1_0644_folding [cell envelope] => sec_Sec13p_Sec31p_Sec16p_Sed4p_Sec5p_Sec17p_complex [endoplasmic reticulum membrane]

5413. PAS_chr2-1_0699_Post_translation_PSTA_sec_BIP_NEFS_complex
   27 H2O [cytoplasm] + 27 ATP [cytoplasm] + PAS_chr2-1_0699_translocate_3 [cytoplasm] => 27 H+ [cytoplasm] + 27 Phosphate [cytoplasm] + 27 ADP [cytoplasm] + PAS_chr2-1_0699 [endoplasmic reticulum]

5414. PAS_chr2-1_0699_Signal peptidase
   H2O [cytoplasm] + PAS_chr2-1_0699_translocate_3 [cytoplasm] => PAS_chr2-1_0699 [endoplasmic reticulum] + PAS_chr2-1_0699_sp [endoplasmic reticulum]

5415. PAS_chr2-1_0699_export sp to cytosol
   PAS_chr2-1_0699_sp [endoplasmic reticulum] => PAS_chr2-1_0699_sp [cytoplasm]

5416. PAS chr2-1 0699 M9 ERADM sec Sbh1p Sss1p Ssh1p Cdc48p Ubx2p Ufd1p Npl4p complex
   8 Ubiquitin_for_Transfer [cytoplasm] + PAS_chr2-1_0699_M9_misf_G5 [endoplasmic reticulum] => 8 Ubiquitin [cytoplasm] + PAS_chr2-1_0699_M9_misf_G6 [cytoplasm]

5417. PAS chr2-1 0699 M9 ERAD sec Dsk2p Rad23p Png1p Uba1p complex
   PAS_chr2-1_0699_M9_misf_G6 [cytoplasm] => 8 N-Acetyl-D-glucosamine 1-phosphate [cytoplasm] + 28 D-Mannose [endoplasmic reticulum] + PAS_chr2-1_0699_misfolding [cytoplasm]

5418. PAS_chr2-1_0699_M8_COPII_common_ERGLA_Sec12p_Sar1p_Sec23p_Sec24p_Erv29p COPII formation
   PAS_chr2-1_0699_M8_COP_coated [endoplasmic reticulum] => PAS_chr2-1_0699_M8_COP_coated [cytoplasm]

5419. PAS_chr2-1_0699_M8_COPII_common_ERGLA_Ypt1p_Uso1p_bug1p_Bet3p_Bet5p_Trs20p_Trs23p_Trs31p_Trs33p COPII fusion
   H2O [cytoplasm] + GTP [cytoplasm] + PAS_chr2-1_0699_M8_COP_coated [cytoplasm] => H+ [cytoplasm] + Phosphate [cytoplasm] + GDP [cytoplasm] + PAS_chr2-1_0699_M8 [Golgi]

5420. PAS chr2-1 0699 M8 GNG M3GNA4G2S2 mature GLER COPI formation Arf1p Gea2p Rer1p Erd2p Cop1p Sec26p Sec27p Sec21p Ret2p Sec28p Ret3p
   2 H2O [cytoplasm] + 2 GTP [cytoplasm] + PAS_chr2-1_0699_M8_GNG_M3GNA4G2S2_mature [Golgi] => 2 H+ [cytoplasm] + 2 Phosphate [cytoplasm] + 2 GDP [cytoplasm] + PAS_chr2-1_0699_M8_GNG_M3GNA4G2S2_mature_COPI_G1 [cytoplasm]

5421. PAS chr2-1 0699 M8 GNG M3GNA4G2S2 mature GLER COPI uncoating and fission Rer1p Ret2p Cop1p Sec27p Sec21p Bet1p
   PAS_chr2-1_0699_M8_GNG_M3GNA4G2S2_mature_COPI_G1 [cytoplasm] => PAS_chr2-1_0699_mature [endoplasmic reticulum]

5422. PAS_chr2-1_0699_M8_GNG_M3GNA4G2S2_mature_GLER3_final demand
   PAS_chr2-1_0699_mature [endoplasmic reticulum] => PAS_chr2-1_0699_folding [endoplasmic reticulum membrane]

5423. PAS_chr2-2_0087_Post_translation_PSTA_sec_BIP_NEFS_complex
   5 H2O [cytoplasm] + 5 ATP [cytoplasm] + PAS_chr2-2_0087_translocate_3 [cytoplasm] => 5 H+ [cytoplasm] + 5 Phosphate [cytoplasm] + 5 ADP [cytoplasm] + PAS_chr2-2_0087 [endoplasmic reticulum]

5424. PAS_chr2-2_0087_Signal peptidase
   H2O [cytoplasm] + PAS_chr2-2_0087_translocate_3 [cytoplasm] => PAS_chr2-2_0087 [endoplasmic reticulum] + PAS_chr2-2_0087_sp [endoplasmic reticulum]

5425. PAS_chr2-2_0087_export sp to cytosol
   PAS_chr2-2_0087_sp [endoplasmic reticulum] => PAS_chr2-2_0087_sp [cytoplasm]

5426. PAS_chr2-2_0087_Survaliancecplx formation of misfoled protein_Yos9p_Hrd1p_Hrd3p
   8 Ubiquitin_for_Transfer [cytoplasm] + PAS_chr2-2_0087_misf_G5 [endoplasmic reticulum] => 8 Ubiquitin [cytoplasm] + PAS_chr2-2_0087_misf_G6 [cytoplasm]

5427. PAS_chr2-2_0087_COPII_common_ERGLA_Sec12p_Sar1p_Sec23p_Sec24p_Erv29p COPII formation
   PAS_chr2-2_0087_COP_coated [endoplasmic reticulum] => PAS_chr2-2_0087_COP_coated [cytoplasm]

5428. PAS_chr2-2_0087_COPII_common_ERGLA_Ypt1p_Uso1p_Bet3p_Bet5p_Trs20p_Trs23p_Trs31p_Trs33p COPII fusion
   H2O [cytoplasm] + GTP [cytoplasm] + PAS_chr2-2_0087_COP_coated [cytoplasm] => H+ [cytoplasm] + Phosphate [cytoplasm] + GDP [cytoplasm] + PAS_chr2-2_0087 [Golgi]

5429. PAS_chr2-2_0114_Post_translation_PSTA_sec_BIP_NEFS_complex
   9 H2O [cytoplasm] + 9 ATP [cytoplasm] + PAS_chr2-2_0114_translocate_3 [cytoplasm] => 9 H+ [cytoplasm] + 9 Phosphate [cytoplasm] + 9 ADP [cytoplasm] + PAS_chr2-2_0114 [endoplasmic reticulum]

5430. PAS_chr2-2_0114_Signal peptidase
   H2O [cytoplasm] + PAS_chr2-2_0114_translocate_3 [cytoplasm] => PAS_chr2-2_0114 [endoplasmic reticulum] + PAS_chr2-2_0114_sp [endoplasmic reticulum]

5431. PAS_chr2-2_0114_export sp to cytosol
   PAS_chr2-2_0114_sp [endoplasmic reticulum] => PAS_chr2-2_0114_sp [cytoplasm]

5432. PAS_chr2-2_0114_ERADM_sec_Sbh1p_Sss1p_Ssh1p_Cdc48p_Ubx2p_Ufd1p_Npl4p_complex
   8 Ubiquitin_for_Transfer [cytoplasm] + PAS_chr2-2_0114_misf_G5 [endoplasmic reticulum] => 8 Ubiquitin [cytoplasm] + PAS_chr2-2_0114_misf_G6 [cytoplasm]

5433. PAS_chr2-2_0114_COPII_common_ERGLA_Sec12p_Sar1p_Sec23p_Sec24p_Erv29p COPII formation
   PAS_chr2-2_0114_COP_coated [endoplasmic reticulum] => PAS_chr2-2_0114_COP_coated [cytoplasm]

5434. PAS_chr2-2_0114_COPII_common_ERGLA_Ypt1p_Uso1p_bug1p_Bet3p_Bet5p_Trs20p_Trs23p_Trs31p_Trs33p COPII fusion
   H2O [cytoplasm] + GTP [cytoplasm] + PAS_chr2-2_0114_COP_coated [cytoplasm] => H+ [cytoplasm] + Phosphate [cytoplasm] + GDP [cytoplasm] + PAS_chr2-2_0114 [Golgi]

5435. PAS chr2-2 0114 mature GLER COPI formation Arf1p Gea2p Rer1p Erd2p Cop1p Sec26p Sec27p Sec21p Ret2p Sec28p Ret3p
   2 H2O [cytoplasm] + 2 GTP [cytoplasm] + PAS_chr2-2_0114_mature [Golgi] => 2 H+ [cytoplasm] + 2 Phosphate [cytoplasm] + 2 GDP [cytoplasm] + PAS_chr2-2_0114_mature_COPI_G1 [cytoplasm]

5436. PAS chr2-2 0114 mature GLER COPI uncoating and fission Rer1p Ret2p Cop1p Sec27p Sec21p Bet1p
   PAS_chr2-2_0114_mature_COPI_G1 [cytoplasm] => PAS_chr2-2_0114_mature [endoplasmic reticulum]

5437. PAS_chr2-2_0114_mature_GLER3_final demand
   PAS_chr2-2_0114_mature [endoplasmic reticulum] => PAS_chr2-2_0114_folding [endoplasmic reticulum membrane]

5438. PAS_chr2-2_0180_Post_translation_PSTA_sec_BIP_NEFS_complex
   4 H2O [cytoplasm] + 4 ATP [cytoplasm] + PAS_chr2-2_0180_translocate_3 [cytoplasm] => 4 H+ [cytoplasm] + 4 Phosphate [cytoplasm] + 4 ADP [cytoplasm] + PAS_chr2-2_0180 [endoplasmic reticulum]

5439. PAS_chr2-2_0180_Signal peptidase
   H2O [cytoplasm] + PAS_chr2-2_0180_translocate_3 [cytoplasm] => PAS_chr2-2_0180 [endoplasmic reticulum] + PAS_chr2-2_0180_sp [endoplasmic reticulum]

5440. PAS_chr2-2_0180_export sp to cytosol
   PAS_chr2-2_0180_sp [endoplasmic reticulum] => PAS_chr2-2_0180_sp [cytoplasm]

5441. PAS_chr2-2_0180_M9_Survaliancecplx formation of misfoled protein_Yos9p_Hrd1p_Hrd3p
   8 Ubiquitin_for_Transfer [cytoplasm] + PAS_chr2-2_0180_M9_misf_G5 [endoplasmic reticulum] => 8 Ubiquitin [cytoplasm] + PAS_chr2-2_0180_M9_misf_G6 [cytoplasm]

5442. PAS chr2-2 0180 M9 ERAD sec Dsk2p Rad23p Png1p Uba1p complex
   PAS_chr2-2_0180_M9_misf_G6 [cytoplasm] => 2 N-Acetyl-D-glucosamine 1-phosphate [cytoplasm] + 7 D-Mannose [endoplasmic reticulum] + PAS_chr2-2_0180_misfolding [cytoplasm]

5443. PAS_chr2-2_0180_M8_COPII_common_ERGLA_Sec12p_Sar1p_Sec23p_Sec24p_Erv29p COPII formation
   PAS_chr2-2_0180_M8_COP_coated [endoplasmic reticulum] => PAS_chr2-2_0180_M8_COP_coated [cytoplasm]

5444. PAS_chr2-2_0180_M8_COPII_common_ERGLA_Ypt1p_Uso1p_Bet3p_Bet5p_Trs20p_Trs23p_Trs31p_Trs33p COPII fusion
   H2O [cytoplasm] + GTP [cytoplasm] + PAS_chr2-2_0180_M8_COP_coated [cytoplasm] => H+ [cytoplasm] + Phosphate [cytoplasm] + GDP [cytoplasm] + PAS_chr2-2_0180_M8 [Golgi]

5445. PAS chr2-2 0180 M8 GNG M3GNA4G2S2 mature GLER COPI formation Arf1p Gea2p Rer1p Erd2p Cop1p Sec26p Sec27p Sec21p Ret2p Sec28p Ret3p
   2 H2O [cytoplasm] + 2 GTP [cytoplasm] + PAS_chr2-2_0180_M8_GNG_M3GNA4G2S2_mature [Golgi] => 2 H+ [cytoplasm] + 2 Phosphate [cytoplasm] + 2 GDP [cytoplasm] + PAS_chr2-2_0180_M8_GNG_M3GNA4G2S2_mature_COPI_G1 [cytoplasm]

5446. PAS chr2-2 0180 M8 GNG M3GNA4G2S2 mature GLER COPI uncoating and fission Rer1p Ret2p Cop1p Sec27p Sec21p Bet1p
   PAS_chr2-2_0180_M8_GNG_M3GNA4G2S2_mature_COPI_G1 [cytoplasm] => PAS_chr2-2_0180_mature [endoplasmic reticulum]

5447. PAS_chr2-2_0210_Post_translation_PSTA_sec_BIP_NEFS_complex
   2 H2O [cytoplasm] + 2 ATP [cytoplasm] + PAS_chr2-2_0210_translocate_3 [cytoplasm] => 2 H+ [cytoplasm] + 2 Phosphate [cytoplasm] + 2 ADP [cytoplasm] + PAS_chr2-2_0210 [endoplasmic reticulum]

5448. PAS_chr2-2_0210_Signal peptidase
   H2O [cytoplasm] + PAS_chr2-2_0210_translocate_3 [cytoplasm] => PAS_chr2-2_0210 [endoplasmic reticulum] + PAS_chr2-2_0210_sp [endoplasmic reticulum]

5449. PAS_chr2-2_0210_export sp to cytosol
   PAS_chr2-2_0210_sp [endoplasmic reticulum] => PAS_chr2-2_0210_sp [cytoplasm]

5450. PAS_chr2-2_0210_ERADM_sec_Sbh1p_Sss1p_Ssh1p_Cdc48p_Ubx2p_Ufd1p_Npl4p_complex
   8 Ubiquitin_for_Transfer [cytoplasm] + PAS_chr2-2_0210_misf_G5 [endoplasmic reticulum] => 8 Ubiquitin [cytoplasm] + PAS_chr2-2_0210_misf_G6 [cytoplasm]

5451. PAS_chr2-2_0210_COPII_common_ERGLA_Sec12p_Sar1p_Sec23p_Sec24p_Erv29p COPII formation
   PAS_chr2-2_0210_COP_coated [endoplasmic reticulum] => PAS_chr2-2_0210_COP_coated [cytoplasm]

5452. PAS_chr2-2_0210_COPII_common_ERGLA_Ypt1p_Uso1p_bug1p_Bet3p_Bet5p_Trs20p_Trs23p_Trs31p_Trs33p COPII fusion
   H2O [cytoplasm] + GTP [cytoplasm] + PAS_chr2-2_0210_COP_coated [cytoplasm] => H+ [cytoplasm] + Phosphate [cytoplasm] + GDP [cytoplasm] + PAS_chr2-2_0210 [Golgi]

5453. PAS chr2-2 0210 mature GLER COPI formation Arf1p Gea2p Rer1p Erd2p Cop1p Sec26p Sec27p Sec21p Ret2p Sec28p Ret3p
   2 H2O [cytoplasm] + 2 GTP [cytoplasm] + PAS_chr2-2_0210_mature [Golgi] => 2 H+ [cytoplasm] + 2 Phosphate [cytoplasm] + 2 GDP [cytoplasm] + PAS_chr2-2_0210_mature_COPI_G1 [cytoplasm]

5454. PAS chr2-2 0210 mature GLER COPI uncoating and fission Rer1p Ret2p Cop1p Sec27p Sec21p Bet1p
   PAS_chr2-2_0210_mature_COPI_G1 [cytoplasm] => PAS_chr2-2_0210_mature [endoplasmic reticulum]

5455. PAS_chr2-2_0210_mature_GLER3_final demand
   PAS_chr2-2_0210_mature [endoplasmic reticulum] => PAS_chr2-2_0210_folding [endoplasmic reticulum membrane]

5456. PAS_chr2-2_0224_Post_translation_PSTA_sec_BIP_NEFS_complex
   4 H2O [cytoplasm] + 4 ATP [cytoplasm] + PAS_chr2-2_0224_translocate_3 [cytoplasm] => 4 H+ [cytoplasm] + 4 Phosphate [cytoplasm] + 4 ADP [cytoplasm] + PAS_chr2-2_0224 [endoplasmic reticulum]

5457. PAS_chr2-2_0224_Signal peptidase
   H2O [cytoplasm] + PAS_chr2-2_0224_translocate_3 [cytoplasm] => PAS_chr2-2_0224 [endoplasmic reticulum] + PAS_chr2-2_0224_sp [endoplasmic reticulum]

5458. PAS_chr2-2_0224_export sp to cytosol
   PAS_chr2-2_0224_sp [endoplasmic reticulum] => PAS_chr2-2_0224_sp [cytoplasm]

5459. PAS_chr2-2_0224_OG_M1_Survaliancecplx formation of misfoled protein_Yos9p_Hrd1p_Hrd3p
   8 Ubiquitin_for_Transfer [cytoplasm] + PAS_chr2-2_0224_OG_M1_misf_G5 [endoplasmic reticulum] => 8 Ubiquitin [cytoplasm] + PAS_chr2-2_0224_OG_M1_misf_G6 [cytoplasm]

5460. PAS chr2-2 0224 OG M1 ERAD sec Dsk2p Rad23p Png1p Uba1p complex
   PAS_chr2-2_0224_OG_M1_misf_G6 [cytoplasm] => D-Mannose [endoplasmic reticulum] + PAS_chr2-2_0224_misfolding [cytoplasm]

5461. PAS_chr2-2_0224_OG_M1_COPII_common_ERGLA_Sec12p_Sar1p_Sec23p_Sec24p_Erv29p COPII formation
   PAS_chr2-2_0224_OG_M1_COP_coated [endoplasmic reticulum] => PAS_chr2-2_0224_OG_M1_COP_coated [cytoplasm]

5462. PAS_chr2-2_0224_OG_M1_COPII_common_ERGLA_Ypt1p_Uso1p_Bet3p_Bet5p_Trs20p_Trs23p_Trs31p_Trs33p COPII fusion
   H2O [cytoplasm] + GTP [cytoplasm] + PAS_chr2-2_0224_OG_M1_COP_coated [cytoplasm] => H+ [cytoplasm] + Phosphate [cytoplasm] + GDP [cytoplasm] + PAS_chr2-2_0224_OG_M1 [Golgi]

5463. PAS chr2-2 0224 OG M1 GOG G1 mature GLER COPI formation Arf1p Gea2p Rer1p Erd2p Cop1p Sec26p Sec27p Sec21p Ret2p Sec28p Ret3p
   2 H2O [cytoplasm] + 2 GTP [cytoplasm] + PAS_chr2-2_0224_OG_M1_GOG_G1_mature [Golgi] => 2 H+ [cytoplasm] + 2 Phosphate [cytoplasm] + 2 GDP [cytoplasm] + PAS_chr2-2_0224_OG_M1_GOG_G1_mature_COPI_G1 [cytoplasm]

5464. PAS chr2-2 0224 OG M1 GOG G1 mature GLER COPI uncoating and fission Rer1p Ret2p Cop1p Sec27p Sec21p Bet1p
   PAS_chr2-2_0224_OG_M1_GOG_G1_mature_COPI_G1 [cytoplasm] => PAS_chr2-2_0224_mature [endoplasmic reticulum]

5465. PAS_chr2-2_0350_Post_translation_PSTB_sec_Get1_Get2_complex
   PAS_chr2-2_0350_translocate_2 [cytoplasm] => PAS_chr2-2_0350 [endoplasmic reticulum]

5466. PAS_chr2-2_0350_GPI_G6_OG_M1_Survaliancecplx formation of misfoled protein_Yos9p_Hrd1p_Hrd3p
   8 Ubiquitin_for_Transfer [cytoplasm] + PAS_chr2-2_0350_GPI_G6_OG_M1_misf_G5 [endoplasmic reticulum] => 8 Ubiquitin [cytoplasm] + PAS_chr2-2_0350_GPI_G6_OG_M1_misf_G6 [cytoplasm]

5467. PAS chr2-2 0350 GPI G6 OG M1 ERAD sec Dsk2p Rad23p Png1p Uba1p complex
   PAS_chr2-2_0350_GPI_G6_OG_M1_misf_G6 [cytoplasm] => D-Mannose [endoplasmic reticulum] + PAS_chr2-2_0350_misfolding [cytoplasm]

5468. PAS_chr2-2_0350_GPI_G6_OG_M1_COPII_GPI_ERGLB_Sec13p_Sec31p_Sec16p_Sed4p_Sec5p_Sec17p COPII formation
   PAS_chr2-2_0350_GPI_G6_OG_M1_GPI_G1_COP [endoplasmic reticulum] => PAS_chr2-2_0350_GPI_G6_OG_M1_GPI_G2_COP [cytoplasm]

5469. PAS_chr2-2_0350_GPI_G6_OG_M1_COPII_GPI_ERGLB_Ypt1p_Uso1p_Bet3p_Bet5p_Trs20p_Trs23p_Trs31p_Trs33p_complex COPII fusion
   H2O [cytoplasm] + GTP [cytoplasm] + PAS_chr2-2_0350_GPI_G6_OG_M1_GPI_G2_COP [cytoplasm] => H+ [cytoplasm] + Phosphate [cytoplasm] + GDP [cytoplasm] + PAS_chr2-2_0350_GPI_G6_OG_M1 [Golgi]

5470. PAS_chr2-2_0350_GPI_G6_OG_M1_GOG_G1_mature_Direct vacuol transit pathway_Apl6p_Aps3p_Apm3p_Apl5p_Vam3p_Clc1p_Chc1p_Arf1p_Swa2p_Vps1p
   4 H2O [cytoplasm] + 4 GTP [cytoplasm] + PAS_chr2-2_0350_GPI_G6_OG_M1_GOG_G1_mature [Golgi] => 4 H+ [cytoplasm] + 4 Phosphate [cytoplasm] + 4 GDP [cytoplasm] + PAS_chr2-2_0350_folding [vacuolar membrane]

5471. PAS_chr2-2_0427 Signal peptidase
   H2O [cytoplasm] + PAS_chr2-2_0427_translocate_3 [cytoplasm] => PAS_chr2-2_0427 [endoplasmic reticulum] + PAS_chr2-2_0427_sp [endoplasmic reticulum]

5472. PAS_chr2-2_0427_export sp to cytosol
   PAS_chr2-2_0427_sp [endoplasmic reticulum] => PAS_chr2-2_0427_sp [cytoplasm]

5473. PAS_chr2-2_0427_ERADM_sec_Sbh1p_Sss1p_Ssh1p_Cdc48p_Ubx2p_Ufd1p_Npl4p_complex
   8 Ubiquitin_for_Transfer [cytoplasm] + PAS_chr2-2_0427_misf_G5 [endoplasmic reticulum] => 8 Ubiquitin [cytoplasm] + PAS_chr2-2_0427_misf_G6 [cytoplasm]

5474. PAS_chr2-2_0427_COPII_common_ERGLA_Sec12p_Sar1p_Sec23p_Sec24p_Erv29p COPII formation
   PAS_chr2-2_0427_COP_coated [endoplasmic reticulum] => PAS_chr2-2_0427_COP_coated [cytoplasm]

5475. PAS_chr2-2_0427_COPII_common_ERGLA_Ypt1p_Uso1p_bug1p_Bet3p_Bet5p_Trs20p_Trs23p_Trs31p_Trs33p COPII fusion
   H2O [cytoplasm] + GTP [cytoplasm] + PAS_chr2-2_0427_COP_coated [cytoplasm] => H+ [cytoplasm] + Phosphate [cytoplasm] + GDP [cytoplasm] + PAS_chr2-2_0427 [Golgi]

5476. PAS chr2-2 0427 mature GLER COPI formation Arf1p Gea2p Rer1p Erd2p Cop1p Sec26p Sec27p Sec21p Ret2p Sec28p Ret3p
   2 H2O [cytoplasm] + 2 GTP [cytoplasm] + PAS_chr2-2_0427_mature [Golgi] => 2 H+ [cytoplasm] + 2 Phosphate [cytoplasm] + 2 GDP [cytoplasm] + PAS_chr2-2_0427_mature_COPI_G1 [cytoplasm]

5477. PAS chr2-2 0427 mature GLER COPI uncoating and fission Rer1p Ret2p Cop1p Sec27p Sec21p Bet1p
   PAS_chr2-2_0427_mature_COPI_G1 [cytoplasm] => PAS_chr2-2_0427_mature [endoplasmic reticulum]

5478. PAS_chr2-2_0427_mature_GLER3_final demand
   PAS_chr2-2_0427_mature [endoplasmic reticulum] => PAS_chr2-2_0427_folding [endoplasmic reticulum membrane]

5479. Importing PAS_chr2-2_0445 into n
   PAS_chr2-2_0445_peptide [cytoplasm] => PAS_chr2-2_0445_peptide [nucleus]

5480. export PAS_chr2-2_0445 subunit from n
   PAS_chr2-2_0445_subunit [nucleus] => PAS_chr2-2_0445_subunit [cytoplasm]

5481. export PAS_chr2-2_0445 subunit from n
   PAS_chr2-2_0445_subunit [nucleus] => PAS_chr2-2_0445_subunit [cytoplasm]

5482. PAS_chr2-2_0453_Post_translation_PSTA_sec_BIP_NEFS_complex
   6 H2O [cytoplasm] + 6 ATP [cytoplasm] + PAS_chr2-2_0453_translocate_3 [cytoplasm] => 6 H+ [cytoplasm] + 6 Phosphate [cytoplasm] + 6 ADP [cytoplasm] + PAS_chr2-2_0453 [endoplasmic reticulum]

5483. PAS_chr2-2_0453_Signal peptidase
   H2O [cytoplasm] + PAS_chr2-2_0453_translocate_3 [cytoplasm] => PAS_chr2-2_0453 [endoplasmic reticulum] + PAS_chr2-2_0453_sp [endoplasmic reticulum]

5484. PAS_chr2-2_0453_export sp to cytosol
   PAS_chr2-2_0453_sp [endoplasmic reticulum] => PAS_chr2-2_0453_sp [cytoplasm]

5485. PAS_chr2-2_0453_Survaliancecplx formation of misfoled protein_Yos9p_Hrd1p_Hrd3p
   8 Ubiquitin_for_Transfer [cytoplasm] + PAS_chr2-2_0453_misf_G5 [endoplasmic reticulum] => 8 Ubiquitin [cytoplasm] + PAS_chr2-2_0453_misf_G6 [cytoplasm]

5486. PAS_chr2-2_0453_COPII_common_ERGLA_Sec12p_Sar1p_Sec23p_Sec24p_Erv29p COPII formation
   PAS_chr2-2_0453_COP_coated [endoplasmic reticulum] => PAS_chr2-2_0453_COP_coated [cytoplasm]

5487. PAS_chr2-2_0453_COPII_common_ERGLA_Ypt1p_Uso1p_bug1p_Bet3p_Bet5p_Trs20p_Trs23p_Trs31p_Trs33p COPII fusion
   H2O [cytoplasm] + GTP [cytoplasm] + PAS_chr2-2_0453_COP_coated [cytoplasm] => H+ [cytoplasm] + Phosphate [cytoplasm] + GDP [cytoplasm] + PAS_chr2-2_0453 [Golgi]

5488. PAS chr2-2 0453 mature transportFromGolgiToOthercompartment
   PAS_chr2-2_0453_mature [Golgi] => PAS_chr2-2_0453_folding [Golgi membrane]

5489. PAS_chr2-2_0475_Post_translation_PSTA_sec_BIP_NEFS_complex
   15 H2O [cytoplasm] + 15 ATP [cytoplasm] + PAS_chr2-2_0475_translocate_3 [cytoplasm] => 15 H+ [cytoplasm] + 15 Phosphate [cytoplasm] + 15 ADP [cytoplasm] + PAS_chr2-2_0475 [endoplasmic reticulum]

5490. PAS_chr2-2_0475_Signal peptidase
   H2O [cytoplasm] + PAS_chr2-2_0475_translocate_3 [cytoplasm] => PAS_chr2-2_0475 [endoplasmic reticulum] + PAS_chr2-2_0475_sp [endoplasmic reticulum]

Subsystem: Transport